# Starch and sucrose metabolism - Halomonas sp. SS10-MC5
KEGG pathway hcam00500
Organism: Halomonas sp. SS10-MC5 (Prokaryotes > Bacteria > other Gammaproteobacteria > Halomonas)
Projected from a reference pathway through KEGG orthologs, so not all of it need apply to this organism.
Class: Metabolism > Carbohydrate metabolism

[Trehalose biosynthesis, D-glucose-1P => trehalose (module M00565, partly present)]
(1) D-Glucose 1-phosphate => ADP-glucose. Reaction R00948. No gene is listed for this step.
(2) ADP-glucose => Amylose. ADP-glucose + Amylose <=> ADP + Amylose (R02421, EC 2.4.1.21). Catalysed by starch synthase: glgA (I4484_15755).
(3) Amylose <=> Starch (R02110, EC 2.4.1.18). Catalysed by 1,4-alpha-glucan branching enzyme: glgB (I4484_15795).
(4) Starch => Maltodextrin. Starch + n H2O <=> (n+1) Maltodextrin (R11261, EC 3.2.1.68). Catalysed by isoamylase: glgX (I4484_15780).
(5) Maltodextrin <=> 1-alpha-D-[(1->4)-alpha-D-Glucosyl](n-1)-alpha-D-glucopyranoside (R01824, EC 5.4.99.15). Catalysed by (1->4)-alpha-D-glucan 1-alpha-D-glucosylmutase: treY (I4484_15770).
(6) 1-alpha-D-[(1->4)-alpha-D-Glucosyl](n-1)-alpha-D-glucopyranoside => alpha,alpha-Trehalose. 1-alpha-D-[(1->4)-alpha-D-Glucosyl](n-1)-alpha-D-glucopyranoside + H2O <=> alpha,alpha-Trehalose + Maltodextrin (R11256, EC 3.2.1.141). Catalysed by maltooligosyltrehalose trehalohydrolase: treZ (I4484_15760).

[Further reactions]
* D-Glucose 1-phosphate => UDP-glucose. UTP + D-Glucose 1-phosphate <=> Diphosphate + UDP-glucose (R00289, EC 2.7.7.9). Catalysed by UTP--glucose-1-phosphate uridylyltransferase: galU (I4484_11020).
* Starch => D-Glucose 1-phosphate. Starch + Orthophosphate <=> Amylose + D-Glucose 1-phosphate (R02111, EC 2.4.1.1). Catalysed by 4-alpha-glucanotransferase: malQ (I4484_15765).
* D-Glucose 1-phosphate <=> D-Glucose 6-phosphate (R08639, EC 5.4.2.2). Catalysed by phosphomannomutase / phosphoglucomutase: I4484_02455.
* D-Glucose => D-Glucose 6-phosphate. ATP + D-Glucose <=> ADP + D-Glucose 6-phosphate (R00299, EC 2.7.1.2). Catalysed by glucokinase: glk (I4484_15570).
* D-Glucose 6-phosphate <=> D-Fructose 6-phosphate (R00771, EC 5.3.1.9). Catalysed by glucose-6-phosphate isomerase: pgi (I4484_14970), pgi (I4484_19800).
* alpha-Maltose 1-phosphate => Amylose. alpha-Maltose 1-phosphate + Amylose(n) <=> Orthophosphate + Amylose(n+2) (R09994, EC 2.4.99.16). Catalysed by starch synthase (maltosyl-transferring): I4484_15785.
* Starch <=> Dextrin + Maltose (R02112, EC 3.2.1.1). Catalysed by maltose alpha-D-glucosyltransferase / alpha-amylase: treS (I4484_15790).
* Maltose => D-Glucose. Maltose + H2O <=> 2 D-Glucose (R00028, EC 3.2.1.20). Catalysed by alpha-glucosidase: I4484_15905, I4484_17485.
* Maltose <=> alpha,alpha-Trehalose (R01557, EC 5.4.99.16). Catalysed by maltose alpha-D-glucosyltransferase / alpha-amylase: treS.
* Maltose => D-Glucose + Amylose. Amylose + n D-Glucose <=> n Maltose (R05196, EC 2.4.1.25). Catalysed by 4-alpha-glucanotransferase: malQ.
* Maltodextrin => Maltose. Maltodextrin + H2O <=> Maltose (R11262, EC 3.2.1.1). Catalysed by maltose alpha-D-glucosyltransferase / alpha-amylase: treS.
* Sucrose => D-Glucose + D-Fructose. Sucrose + H2O <=> D-Fructose + D-Glucose (R00801, EC 3.2.1.20). Catalysed by alpha-glucosidase: I4484_15905, I4484_17485.
* D-Fructose => D-Fructose 6-phosphate. ATP + D-Fructose <=> ADP + D-Fructose 6-phosphate (R00760, EC 2.7.1.4). Catalysed by fructokinase: I4484_15585.
